One subsystem of irreversible_cochliobolus_maize_leaf_community (niazchebuet/mazie_CH), a genome-scale metabolic model of an organism or community that the file does not name: 3 reactions.
The model file names no subsystems; reactions are grouped by the subsystem or pathway that their identifiers have in BiGG, VMH, KEGG or MetaCyc, so a group may be only a fragment of its pathway.

reaction | equation | compartment | EC | gene rule | PMID
L-tryptophan,NADPH oxygen oxidoreductase (N-hydroxylating) | H+ + NADPH + Oxygen + L-Tryptophan -> N-Hydroxy-L-Tryptophan + H2O + NADP | q | - | - | -
N-hydroxy-L-tryptophan,NADPH oxygen oxidoreductase (N-hydroxylating) | H+ + NADPH + Oxygen + N-Hydroxy-L-Tryptophan -> N,N-Dihydroxy-L-Tryptophan + H2O + NADP | q | - | - | -
L-tryptophan,NADPH:oxygen oxidoreductase (N-hydroxylating) | H2O + CO2 + Indole-3-Acetaldehyde Oxime -> N,N-Dihydroxy-L-Tryptophan | q | - | - | -

Subsystem: indole-3-acetate biosynthesis II